# Mycolic acid biosynthesis - Streptococcus pneumoniae TCH8431/19A (serotype 19A)
KEGG pathway snc00074
Organism: Streptococcus pneumoniae TCH8431/19A (serotype 19A) (Prokaryotes > Bacteria > Bacilli > Streptococcus)
The steps and any description are KEGG's general ones. This genome's genes are matched to them by orthology.
Only part of this genome's gene assignments is listed here.
Class: Metabolism > Lipid metabolism

Mycolic acids are alpha-alkyl, beta-hydroxy long-chain fatty acids, which are essential components of the cell walls of mycobacteria and related bacteria such as Nocardia and Rhodococcus. The structures of mycolic acids are composed of a meromycolic chain and an alpha-branch. Functional groups and carbon chain lengths vary depending on the genus, species and strain levels of bacteria. Corynebacteria also synthesize mycolic acids, called corynomycolic acids, which are shorter and less modified than mycobacterial mycolic acids. In mycobacteria, the biosynthetic pathway starts with de novo synthesis and elongation of fatty acids by FAS I and FAS II, respectively. FAS II products undergo further elongation, desaturation and modification to produce meromycolic acids, while carboxylation of very-long-chain acyl-CoA further elongated by FAS I yields carboxyacyl-CoA (alpha-branch). Mycolic beta-ketoester formed by condensation of the activated meromycolic chain and the carboxylated acyl chain, upon reduction, leads to the mature mycolate, TMM (trehalose monomycolate). Mycolyltransferase (Ag85) then catalyzes the transfer of a mycolate from TMM to the cell wall arabinogalactan and to other TMMs to form mAGP and TDM (trehalose dimycolate), respectively.

## Reactions
  Malonyl-CoA + Acyl-carrier protein => Malonyl-[acyl-carrier protein]. Malonyl-CoA + Acyl-carrier protein <=> CoA + Malonyl-[acyl-carrier protein] (R01626, EC 2.3.1.39). Catalysed by [acyl-carrier-protein] S-malonyltransferase: fabD (HMPREF0837_10711).
  Apo-[acyl-carrier protein] => Acyl-carrier protein. CoA + Apo-[acyl-carrier protein] <=> Adenosine 3',5'-bisphosphate + Acyl-carrier protein (R01625, EC 2.7.8.7). Catalysed by holo-[acyl-carrier protein] synthase: acpS (HMPREF0837_11941).
